One subsystem of blankName (saracardoso/Metabolic_Models), a genome-scale metabolic model of Homo sapiens: 37 reactions and 37 genes.

1. MAR03822, EC 1.5.1.12
   1-pyrroline-5-carboxylate + 2 H2O + NAD+ => glutamate + H+ + NADH  (mitochondria)
   Genes: ALDH4A1 Closed in the default model.

2. MAR03802, EC 1.4.1.3
   AKG + 2 H+ + NADH + NH3 <=> glutamate + H2O + NAD+  (mitochondria)
   Genes: GLUD1 or GLUD2
   Evidence: PMID 11254391, 3377777

3. MAR04109, EC 2.6.1.2
   AKG + alanine <=> glutamate + pyruvate  (mitochondria)
   Genes: GPT2
   Evidence: PMID 15663181, 2088925, 454616

4. MAR04693, EC 2.6.1.19
   4-aminobutyrate + AKG <=> glutamate + succinate semialdehyde  (mitochondria)
   Genes: ABAT

5. MAR04287, EC 1.2.1.16
   H2O + NADP+ + succinate semialdehyde => 2 H+ + NADPH + succinate  (mitochondria)
   Genes: LDHA
   Evidence: PMID 4066712, 7814412

6. MAR04285, EC 1.2.1.24, 1.2.1.16
   H2O + NAD+ + succinate semialdehyde => 2 H+ + NADH + succinate  (mitochondria)
   Genes: ALDH5A1 or KIAA0319
   Evidence: PMID 3190233, 656447, 7616245, 7814412 Closed in the default model.

7. Formation of 4-Hydroxy-Butyrate, EC 2.3.1.9
   H+ + NADH + succinate semialdehyde => NAD+ + 4-Hydroxy-Butyrate  (mitochondria)
   Evidence: PMID 9553943, 3126356

8. MAR04197, EC 2.6.1.15, 2.6.1.63
   glutamine + pyruvate => 2-oxoglutaramate + alanine  (mitochondria)
   Genes: AADAT or KYAT3
   Evidence: PMID 12850267, 1296212, 3003500, 4762917, 4797019, 4822504, 5059882

9. MAR04115, EC 3.5.1.3
   2-oxoglutaramate + H2O => AKG + H+ + NH3  (mitochondria)
   Genes: NIT2
   Evidence: PMID 3003502, 319948, 4436326, 5114531, 894284

10. MAR03804, EC 1.4.1.3
   AKG + 2 H+ + NADPH + NH3 => glutamate + H2O + NADP+  (mitochondria)
   Genes: GLUD1 or GLUD2
   Evidence: PMID 11254391, 3377777 Closed in the default model.

11. MAR03827, EC 2.6.1.1
   AKG + aspartate => glutamate + OAA  (mitochondria)
   Genes: GOT2
   Evidence: PMID 3207426, 7499788, 7719646 Closed in the default model.

12. MAR03865, EC 2.6.1.1, 2.6.1.7
   3-sulfinoalanine + AKG + H+ => 3-sulfinylpyruvic acid + glutamate  (mitochondria)
   Genes: GOT2 Closed in the default model.

13. MAR06780, EC 2.6.1.5, 2.6.1.57, 2.6.1.1
   AKG + tyrosine => 4-hydroxyphenylpyruvate + glutamate  (mitochondria)
   Genes: GOT2 or TAT Closed in the default model.

14. MAR03862, EC 3.4.19.5
   asparagine + H2O => aspartate + H+ + NH3  (mitochondria)
   Genes: ASRGL1 or ASPG Closed in the default model.

15. MAR08626
   acetyl-CoA + aspartate => CoA + H+ + N-acetyl-L-aspartate  (mitochondria)
   Genes: ASPNAT Closed in the default model.

16. MAR03870, EC 1.8.1.7
   GSSG + H+ + NADPH => 2 GSH + NADP+  (mitochondria)
   Genes: GSR
   Evidence: PMID 10708558, 10781871, 1154381, 12821209, 237922, 3003504, 31912, 4380255, 6170346, 8981046, 9621574 Closed in the default model.

17. MAR03873, EC 6.3.4.16
   2 ATP + CO2 + H2O + NH3 => 2 ADP + carbamoyl-phosphate + 2 H+ + Pi  (mitochondria)
   Genes: CPS1
   Evidence: PMID 15897806, 175068, 2893372, 3886433, 4347313, 7248316 Closed in the default model.

18. MAR08654, EC 6.3.4.16
   2 ATP + HCO3- + NH3 => 2 ADP + carbamoyl-phosphate + H+ + Pi  (mitochondria)
   Genes: CPS1 Closed in the default model.

19. MAR03892, EC 3.5.1.2, 3.5.1.38
   glutamine + H2O => glutamate + H+ + NH3  (mitochondria)
   Genes: GLS
   Evidence: PMID 11015561, 11130979, 17267261, 6704422 Closed in the default model.

20. MAR04118, EC 1.8.1.7
   GSSG + H+ + NADPH => 2 GSH + NADP+  (cytosol)
   Genes: GSR
   Evidence: PMID 10708558, 10781871, 1154381, 12821209, 237922, 3003504, 31912, 4380255, 6170346, 8981046, 9621574

21. MAR06969, EC 3.5.1.15
   H2O + N-acetyl-L-asparagine => acetate + asparagine  (cytosol)
   Genes: ASPA or ACY3
   Evidence: PMID 10837925, 8252036 Closed in the default model.

22. MAR04172, EC 3.5.1.1, 3.5.1.38
   asparagine + H2O => aspartate + H+ + NH3  (cytosol)
   Genes: ASRGL1 or ASPG
   Evidence: PMID 4311065, 4894450 Closed in the default model.

23. MAR03811, EC 6.3.4.5
   aspartate + ATP + citrulline => AMP + argininosuccinate + H+ + PPi  (cytosol)
   Genes: ASS1
   Evidence: PMID 12055339, 518841, 6194510, 650761, 652976, 7776957 Closed in the default model.

24. MAR03813, EC 4.3.2.1
   arginine + fumarate <=> argininosuccinate  (cytosol)
   Genes: ASL or CRCP
   Evidence: PMID 11092456, 12055339

25. MAR03829, EC 2.6.1.1
   AKG + aspartate <=> glutamate + OAA  (cytosol)
   Genes: GOT1 or GOT1L1
   Evidence: PMID 3207426, 7499788, 7719646

26. MAR03890, EC 6.3.1.2
   ATP + glutamate + NH3 => ADP + glutamine + Pi  (cytosol)
   Genes: GLUL or LGSN
   Evidence: PMID 11080211, 1356223, 14583610, 16213501, 7595668, 8838581, 9053810 Closed in the default model.

27. MAR09802, EC 3.5.1.2, 3.5.1.38
   glutamine + H2O => glutamate + H+ + NH3  (cytosol)
   Genes: GLS2
   Evidence: PMID 11015561, 11130979, 17267261, 6704422 Closed in the default model.

28. MAR04690, EC 4.1.1.15
   glutamate + H+ => 4-aminobutyrate + CO2  (cytosol)
   Genes: GAD1 or GAD2 Closed in the default model.

29. MAR06970, EC 2.6.1.2
   (S)-2-aminobutanoate + AKG <=> 2-oxobutyrate + glutamate  (cytosol)
   Genes: GPT
   Evidence: PMID 6820415

30. MAR03903, EC 6.3.5.4
   aspartate + ATP + glutamine + H2O => AMP + asparagine + glutamate + H+ + PPi  (cytosol)
   Genes: ASNS
   Evidence: PMID 4216348 Closed in the default model.

31. MAR04196, EC 2.6.1.15, 2.6.1.63
   glutamine + pyruvate => 2-oxoglutaramate + alanine  (cytosol)
   Genes: KYAT1
   Evidence: PMID 12850267, 1296212, 3003500, 4762917, 4797019, 4822504, 5059882

32. MAR04114, EC 3.5.1.3
   2-oxoglutaramate + H2O => AKG + H+ + NH3  (cytosol)
   Genes: NIT2
   Evidence: PMID 3003502, 319948, 4436326, 5114531, 894284

33. MAR03899, EC 2.6.1.2
   AKG + alanine => glutamate + pyruvate  (cytosol)
   Genes: GPT
   Evidence: PMID 15663181, 2088925, 454616 Closed in the default model.

34. MAR07642
   D-alanine <=> alanine  (cytosol)
   Genes: PLPBP

35. MAR03831, EC 4.3.1.1
   aspartate => fumarate + H+ + NH3  (cytosol)
   Genes: FH

36. MAR07641, EC 1.4.3.1
   D-aspartate + H2O + O2 => H+ + H2O2 + NH3 + OAA  (peroxisome)
   Genes: DDO

37. MAR08628, EC 3.5.1.15
   H2O + N-acetyl-L-aspartate => acetate + aspartate  (cytosol)
   Genes: ASPA or ACY3 Closed in the default model.

Genes: GLUD1, GLUD2, ASS1, ASL, CRCP, ALDH4A1, GOT2, GOT1, GOT1L1, FH, ASRGL1, ASPG, GSR, CPS1, GLUL, LGSN, GLS, GLS2, GPT, ASNS, GPT2, NIT2, KYAT1, AADAT, KYAT3, LDHA, GAD1, GAD2, ABAT, TAT, ASPA, ACY3, DDO, PLPBP, ASPNAT, ALDH5A1, KIAA0319

Subsystem: Alanine, aspartate and glutamate metabolism